A KEGG organism pathway
Organism: Chlamydia trachomatis RC-L2(s)/3 (Prokaryotes > Bacteria > Chlamydiota > Chlamydia)
Derived from the reference map by orthology, which does not show that the pathway is active here.

[Reaction sequence 1]
Step 1: Phosphatidate => CDP-diacylglycerol. CTP + Phosphatidate <=> Diphosphate + CDP-diacylglycerol (R01799, EC 2.7.7.41). Catalysed by phosphatidate cytidylyltransferase: CTRC3_02400.
Step 2: CDP-diacylglycerol => Phosphatidylserine. CDP-diacylglycerol + L-Serine <=> CMP + Phosphatidylserine (R01800, EC 2.7.8.8). Catalysed by CDP-diacylglycerol---serine O-phosphatidyltransferase: CTRC3_04440.
Step 3: Phosphatidylserine => Phosphatidylethanolamine. Phosphatidylserine <=> Phosphatidylethanolamine + CO2 (R02055, EC 4.1.1.65). Catalysed by phosphatidylserine decarboxylase: CTRC3_03730.

[Further reactions]
* sn-Glycerol 3-phosphate <=> Glycerone phosphate. sn-Glycerol 3-phosphate + NAD+ <=> Glycerone phosphate + NADH + H+ (R00842, EC 1.1.1.94). Catalysed by glycerol-3-phosphate dehydrogenase (NAD(P)+): gpsA (CTRC3_03810).
* 1-Acyl-sn-glycerol 3-phosphate => Phosphatidate. Phosphatidate + CoA <=> 1-Acyl-sn-glycerol 3-phosphate + Acyl-CoA (R02241, EC 2.3.1.51). Catalysed by 1-acyl-sn-glycerol-3-phosphate acyltransferase: CTRC3_04150, CTRC3_02410.
* sn-Glycerol 3-phosphate <=> Glycerone phosphate. sn-Glycerol 3-phosphate + NADP+ <=> Glycerone phosphate + NADPH + H+ (R00844, EC 1.1.1.94). Catalysed by glycerol-3-phosphate dehydrogenase (NAD(P)+): gpsA.
* sn-Glycerol 3-phosphate => 1-Acyl-sn-glycerol 3-phosphate. sn-Glycerol 3-phosphate + Acyl-CoA <=> 1-Acyl-sn-glycerol 3-phosphate + CoA (R00851, EC 2.3.1.15). Catalysed by glycerol-3-phosphate O-acyltransferase: CTRC3_04325.
* CDP-diacylglycerol => Phosphatidylglycerophosphate. CDP-diacylglycerol + sn-Glycerol 3-phosphate <=> CMP + Phosphatidylglycerophosphate (R01801, EC 2.7.8.5). Catalysed by CDP-diacylglycerol---glycerol-3-phosphate 3-phosphatidyltransferase: CTRC3_04270, CTRC3_02645.
* Phosphatidylglycerol => Cardiolipin. 2 Phosphatidylglycerol <=> Cardiolipin + Glycerol (R07390, EC 2.7.8.-). Catalysed by cardiolipin synthase A/B: CTRC3_00840.

This pathway is Glycerophospholipid metabolism - Chlamydia trachomatis RC-L2(s)/3.
KEGG pathway ctrw00564
Class: Metabolism > Lipid metabolism

[Modules complete in this genome]
* Phosphatidylethanolamine (PE) biosynthesis, PA => PS => PE (M00093)
